A KEGG organism pathway
Organism: Polycladomyces abyssicola (Prokaryotes > Bacteria > Bacilli > Polycladomyces)
Genes are placed on KEGG's reference pathway by orthology. The organism may not use every step.

## Reaction sequence 1
Step 1: ADP => dADP. dADP + Thioredoxin disulfide + H2O <=> Thioredoxin + ADP (R02017, EC 1.17.4.1). Catalysed by ribonucleoside-diphosphate reductase alpha chain: JIR001_12820, nrdE (JIR001_25090); ribonucleoside-diphosphate reductase beta chain: nrdF (JIR001_25080).
Step 2: dADP <=> dATP. ATP + dADP <=> ADP + dATP (R01137, EC 2.7.4.6). Catalysed by nucleoside-diphosphate kinase: ndk (JIR001_15700).
Step 3: New starting compound: GDP => dGDP. dGDP + Thioredoxin disulfide + H2O <=> GDP + Thioredoxin (R02019, EC 1.17.4.1). Catalysed by ribonucleoside-diphosphate reductase alpha chain: JIR001_12820, nrdE; ribonucleoside-diphosphate reductase beta chain: nrdF.
Step 4: dGDP <=> dGTP. ATP + dGDP <=> ADP + dGTP (R01857, EC 2.7.4.6). Catalysed by nucleoside-diphosphate kinase: ndk.
Step 5: New starting compound: CDP => dCDP. dCDP + Thioredoxin disulfide + H2O <=> Thioredoxin + CDP (R02024, EC 1.17.4.1). Catalysed by ribonucleoside-diphosphate reductase alpha chain: JIR001_12820, nrdE; ribonucleoside-diphosphate reductase beta chain: nrdF.
Step 6: dCDP <=> dCTP. ATP + dCDP <=> ADP + dCTP (R02326, EC 2.7.4.6). Catalysed by nucleoside-diphosphate kinase: ndk.
Step 7: New starting compound: UDP <=> dUDP. dUDP + Thioredoxin disulfide + H2O <=> Thioredoxin + UDP (R02018, EC 1.17.4.1). Catalysed by ribonucleoside-diphosphate reductase alpha chain: JIR001_12820, nrdE; ribonucleoside-diphosphate reductase beta chain: nrdF.
Step 8: dUDP <=> dUTP. ATP + dUDP <=> ADP + dUTP (R02331, EC 2.7.4.6). Catalysed by nucleoside-diphosphate kinase: ndk.

## Reaction sequence 2
Step 1: IMP => Xanthosine 5'-phosphate. IMP + NAD+ + H2O <=> Xanthosine 5'-phosphate + NADH + H+ (R01130, EC 1.1.1.205). Catalysed by IMP dehydrogenase: guaB (JIR001_00100).
Step 2: Xanthosine 5'-phosphate => GMP. ATP + Xanthosine 5'-phosphate + Ammonia <=> AMP + Diphosphate + GMP (R01230, EC 6.3.5.2). Catalysed by GMP synthase (glutamine-hydrolysing): guaA (JIR001_03440). Alternatively: ATP + Xanthosine 5'-phosphate + L-Glutamine + H2O <=> AMP + Diphosphate + GMP + L-Glutamate (R01231, EC 6.3.5.2). Catalysed by GMP synthase (glutamine-hydrolysing): guaA.
Step 3: GMP <=> GDP. ATP + GMP <=> ADP + GDP (R00332, EC 2.7.4.8). Catalysed by guanylate kinase: gmk (JIR001_19800).
Step 4: GDP <=> GTP. ATP + GDP <=> ADP + GTP (R00330, EC 2.7.4.6). Catalysed by nucleoside-diphosphate kinase: ndk.

## Reaction sequence 3
Step 1: UMP <=> UDP. ATP + UMP <=> ADP + UDP (R00158, EC 2.7.4.22). Catalysed by uridylate kinase: smbA (JIR001_18590).
Step 2: UDP <=> UTP. ATP + UDP <=> ADP + UTP (R00156, EC 2.7.4.6). Catalysed by nucleoside-diphosphate kinase: ndk.
Step 3: UTP => CTP. ATP + UTP + Ammonia <=> ADP + Orthophosphate + CTP (R00571, EC 6.3.4.2). Catalysed by CTP synthase: pyrG (JIR001_30770). Alternatively: ATP + UTP + L-Glutamine + H2O <=> ADP + Orthophosphate + CTP + L-Glutamate (R00573, EC 6.3.4.2). Catalysed by CTP synthase: pyrG.
Step 4: CTP <=> CDP. ATP + CDP <=> ADP + CTP (R00570, EC 2.7.4.6). Catalysed by nucleoside-diphosphate kinase: ndk.

## Reaction sequence 4
Step 1: IMP => N6-(1,2-Dicarboxyethyl)-AMP. GTP + IMP + L-Aspartate <=> GDP + Orthophosphate + N6-(1,2-Dicarboxyethyl)-AMP (R01135, EC 6.3.4.4). Catalysed by adenylosuccinate synthase: purA (JIR001_31700).
Step 2: N6-(1,2-Dicarboxyethyl)-AMP => AMP. N6-(1,2-Dicarboxyethyl)-AMP <=> Fumarate + AMP (R01083, EC 4.3.2.2). Catalysed by adenylosuccinate lyase: purB (JIR001_03480).
Step 3: AMP <=> ADP. ATP + AMP <=> 2 ADP (R00127, EC 2.7.4.3). Catalysed by adenylate kinase: adk (JIR001_01960).
Step 4: ADP <=> ATP. ATP + NDP <=> ADP + Nucleoside triphosphate (R00331, EC 2.7.4.6). Catalysed by nucleoside-diphosphate kinase: ndk.

## Reaction sequence 5 (genes listed for only part of it)
Step 1: UDP <=> dUDP. Reaction R02018 (JIR001_12820, nrdE, nrdF), as in step 7 of reaction sequence 1.
Step 2: dUDP <=> dUTP. Reaction R02331 (ndk), as in step 8 of reaction sequence 1.
Step 3: dUTP => dUMP. dUTP + H2O <=> dUMP + Diphosphate (R02100, EC 3.6.1.23). Catalysed by dUTP diphosphatase: dut (JIR001_18290).
Step 4: dUMP => dTMP. Reaction R02101 or R06613. No gene is listed for this step.
Step 5: dTMP => dTDP. ATP + dTMP <=> ADP + dTDP (R02094, EC 2.7.4.9). Catalysed by dTMP kinase: tmk (JIR001_00350).
Step 6: dTDP <=> dTTP. ATP + dTDP <=> ADP + dTTP (R02093, EC 2.7.4.6). Catalysed by nucleoside-diphosphate kinase: ndk.

## Reaction sequence 6 (genes listed for only part of it)
Step 1: AMP => IMP. Reaction R00181. No gene is listed for this step.
Step 2: IMP => Inosine. IMP + H2O <=> Inosine + Orthophosphate (R01126, EC 3.1.3.5). Catalysed by 5'-nucleotidase: JIR001_04320, yunD (JIR001_05940).
Step 3: From the substrate of step 1: AMP => Adenosine. AMP + H2O <=> Adenosine + Orthophosphate (R00183, EC 3.1.3.5). Catalysed by 5'-nucleotidase: JIR001_04320, yunD.
Step 4: Adenosine => Inosine. Adenosine + H2O <=> Inosine + Ammonia (R01560, EC 3.5.4.4). Catalysed by purine-nucleoside/S-methyl-5'-thioadenosine phosphorylase / adenosine deaminase: JIR001_20220.
Step 5: Inosine <=> Hypoxanthine. Inosine + Orthophosphate <=> Hypoxanthine + alpha-D-Ribose 1-phosphate (R01863, EC 2.4.2.1). Catalysed by purine-nucleoside phosphorylase: deoD (JIR001_14590), punA (JIR001_14600); purine-nucleoside/S-methyl-5'-thioadenosine phosphorylase / adenosine deaminase: JIR001_20220.
Step 6: Hypoxanthine => Xanthine. Reaction R01768 or R01769. No gene is listed for this step.
Step 7: Xanthine => Urate. Reaction R02103 or R02107. No gene is listed for this step.

## Reaction sequence 7 (genes listed for only part of it)
Step 1: GMP => Guanosine. GMP + H2O <=> Guanosine + Orthophosphate (R01227, EC 3.1.3.5). Catalysed by 5'-nucleotidase: JIR001_04320, yunD.
Step 2: Guanosine <=> Guanine. Guanosine + Orthophosphate <=> Guanine + alpha-D-Ribose 1-phosphate (R02147, EC 2.4.2.1). Catalysed by purine-nucleoside phosphorylase: deoD, punA; purine-nucleoside/S-methyl-5'-thioadenosine phosphorylase / adenosine deaminase: JIR001_20220.
Step 3: Guanine => Xanthine. Reaction R01676. No gene is listed for this step.
Step 4: Xanthine => Urate. Reaction R02103 or R02107. No gene is listed for this step.

## Further reactions
Adenine <=> AMP. AMP + Diphosphate <=> Adenine + 5-Phospho-alpha-D-ribose 1-diphosphate (R00190, EC 2.4.2.7). Catalysed by adenine phosphoribosyltransferase: JIR001_11340.
Adenine => Hypoxanthine. Adenine + H2O <=> Hypoxanthine + Ammonia (R01244, EC 3.5.4.2). Catalysed by adenine deaminase: ade (JIR001_03950).
Hypoxanthine => IMP. IMP + Diphosphate <=> Hypoxanthine + 5-Phospho-alpha-D-ribose 1-diphosphate (R01132, EC 2.4.2.8). Catalysed by hypoxanthine phosphoribosyltransferase: hprT (JIR001_00850).
dGTP => Deoxyguanosine. dGTP + H2O <=> Deoxyguanosine + Triphosphate (R01856, EC 3.1.5.1). Catalysed by dGTPase: JIR001_11780.
dGMP => Deoxyguanosine. dGMP + H2O <=> Deoxyguanosine + Orthophosphate (R01968, EC 3.1.3.5, 3.1.3.89). Catalysed by 5'-nucleotidase: JIR001_04320, yunD; 5'-deoxynucleotidase: JIR001_27560.
Deoxyguanosine <=> Guanine. Deoxyguanosine + Orthophosphate <=> Guanine + 2-Deoxy-D-ribose 1-phosphate (R01969, EC 2.4.2.1). Catalysed by purine-nucleoside phosphorylase: deoD, punA.
Guanine => GMP. GMP + Diphosphate <=> Guanine + 5-Phospho-alpha-D-ribose 1-diphosphate (R01229, EC 2.4.2.8). Catalysed by hypoxanthine phosphoribosyltransferase: hprT.
dGMP <=> dGDP. ATP + dGMP <=> ADP + dGDP (R02090, EC 2.7.4.8). Catalysed by guanylate kinase: gmk.
Uracil => UMP. UMP + Diphosphate <=> Uracil + 5-Phospho-alpha-D-ribose 1-diphosphate (R00966, EC 2.4.2.9). Catalysed by uracil phosphoribosyltransferase: upp (JIR001_30510); pyrimidine operon attenuation protein / uracil phosphoribosyltransferase: pyrR (JIR001_20100).
UMP => Uridine. UMP + H2O <=> Uridine + Orthophosphate (R00963, EC 3.1.3.5). Catalysed by 5'-nucleotidase: JIR001_04320, yunD.
Uridine => UMP. ATP + Uridine <=> ADP + UMP (R00964, EC 2.7.1.48). Catalysed by uridine kinase: udk (JIR001_04470).
Uridine => UMP. GTP + Uridine <=> GDP + UMP (R00968, EC 2.7.1.48). Catalysed by uridine kinase: udk.
Uridine <=> Uracil. Uridine + Orthophosphate <=> Uracil + alpha-D-Ribose 1-phosphate (R01876, EC 2.4.2.2). Catalysed by pyrimidine-nucleoside phosphorylase: pyn (JIR001_14610).
CMP => Cytidine. CMP + H2O <=> Cytidine + Orthophosphate (R00511, EC 3.1.3.5). Catalysed by 5'-nucleotidase: JIR001_04320, yunD.
Cytidine => CMP. ATP + Cytidine <=> ADP + CMP (R00513, EC 2.7.1.48). Catalysed by uridine kinase: udk.
CMP <=> CDP. ATP + CMP <=> ADP + CDP (R00512, EC 2.7.4.25). Catalysed by CMP/dCMP kinase: cmk (JIR001_15440).
Cytidine => CMP. GTP + Cytidine <=> GDP + CMP (R00517, EC 2.7.1.48). Catalysed by uridine kinase: udk.
Cytidine => Uridine. Cytidine + H2O <=> Uridine + Ammonia (R01878, EC 3.5.4.5). Catalysed by cytidine deaminase: cdd (JIR001_21970).
Cytidine <=> Cytosine. Cytidine + Orthophosphate <=> Cytosine + alpha-D-Ribose 1-phosphate (R02296, EC 2.4.2.2). Catalysed by pyrimidine-nucleoside phosphorylase: pyn.
dUMP => dUDP. ATP + dUMP <=> ADP + dUDP (R02098, EC 2.7.4.9). Catalysed by dTMP kinase: tmk.
dUMP => Deoxyuridine. dUMP + H2O <=> Deoxyuridine + Orthophosphate (R02102, EC 3.1.3.5, 3.1.3.89). Catalysed by 5'-nucleotidase: JIR001_04320, yunD; 5'-deoxynucleotidase: JIR001_27560.
Deoxyuridine => dUMP. ATP + Deoxyuridine <=> ADP + dUMP (R02099, EC 2.7.1.21). Catalysed by thymidine kinase: tdk (JIR001_30650).
dCMP => Deoxycytidine. dCMP + H2O <=> Deoxycytidine + Orthophosphate (R01664, EC 3.1.3.5, 3.1.3.89). Catalysed by 5'-nucleotidase: JIR001_04320, yunD; 5'-deoxynucleotidase: JIR001_27560.
dCMP <=> dCDP. ATP + dCMP <=> ADP + dCDP (R01665, EC 2.7.4.25). Catalysed by CMP/dCMP kinase: cmk.
Deoxycytidine => Deoxyuridine. Deoxycytidine + H2O <=> Deoxyuridine + Ammonia (R02485, EC 3.5.4.5). Catalysed by cytidine deaminase: cdd.
dCTP => dUTP. dCTP + H2O <=> dUTP + Ammonia (R02325, EC 3.5.4.13). Catalysed by dCTP deaminase: dcd (JIR001_22430).
dTMP => Thymidine. dTMP + H2O <=> Thymidine + Orthophosphate (R01569, EC 3.1.3.5, 3.1.3.89). Catalysed by 5'-nucleotidase: JIR001_04320, yunD; 5'-deoxynucleotidase: JIR001_27560.
Thymidine => dTMP. ATP + Thymidine <=> ADP + dTMP (R01567, EC 2.7.1.21). Catalysed by thymidine kinase: tdk.
Thymidine <=> Thymine. Thymidine + Orthophosphate <=> Thymine + 2-Deoxy-D-ribose 1-phosphate (R01570, EC 2.4.2.2). Catalysed by pyrimidine-nucleoside phosphorylase: pyn.
dTTP => dTMP. dTTP + H2O <=> dTMP + Diphosphate (R11323, EC 3.6.1.-). Catalysed by nucleoside triphosphate pyrophosphatase: JIR001_10450.
Adenosine <=> Adenine. Adenosine + Orthophosphate <=> Adenine + alpha-D-Ribose 1-phosphate (R01561, EC 2.4.2.1). Catalysed by purine-nucleoside phosphorylase: deoD, punA; purine-nucleoside/S-methyl-5'-thioadenosine phosphorylase / adenosine deaminase: JIR001_20220.
Xanthine => Xanthosine 5'-phosphate. Xanthosine 5'-phosphate + Diphosphate <=> Xanthine + 5-Phospho-alpha-D-ribose 1-diphosphate (R02142, EC 2.4.2.8). Catalysed by hypoxanthine phosphoribosyltransferase: hprT.
Xanthosine 5'-phosphate => Xanthosine. Xanthosine 5'-phosphate + H2O <=> Xanthosine + Orthophosphate (R02719, EC 3.1.3.5). Catalysed by 5'-nucleotidase: JIR001_04320, yunD.
Xanthosine <=> Xanthine. Xanthosine + Orthophosphate <=> Xanthine + alpha-D-Ribose 1-phosphate (R02297, EC 2.4.2.1). Catalysed by purine-nucleoside phosphorylase: deoD, punA.
UTP => UMP. UTP + H2O <=> UMP + Diphosphate (R00662, EC 3.6.1.-). Catalysed by nucleoside triphosphate pyrophosphatase: JIR001_10450.
CTP => CMP. CTP + H2O <=> CMP + Diphosphate (R00515, EC 3.6.1.-). Catalysed by nucleoside triphosphate pyrophosphatase: JIR001_10450.
XTP => Xanthosine 5'-phosphate. XTP + H2O <=> Xanthosine 5'-phosphate + Diphosphate (R02720, EC 3.6.1.66). Catalysed by XTP/dITP diphosphohydrolase: JIR001_09880, JIR001_29170.
dIDP <=> dITP. ATP + dIDP <=> ADP + dITP (R03530, EC 2.7.4.6). Catalysed by nucleoside-diphosphate kinase: ndk.
dITP => 2'-Deoxyinosine 5'-phosphate. dITP + H2O <=> 2'-Deoxyinosine 5'-phosphate + Diphosphate (R03531, EC 3.6.1.66). Catalysed by XTP/dITP diphosphohydrolase: JIR001_09880, JIR001_29170.
2'-Deoxyinosine 5'-phosphate => Deoxyinosine. 2'-Deoxyinosine 5'-phosphate + H2O <=> Deoxyinosine + Orthophosphate (R12958, EC 3.1.3.5, 3.1.3.89). Catalysed by 5'-nucleotidase: JIR001_04320, yunD; 5'-deoxynucleotidase: JIR001_27560.
Deoxyinosine <=> Hypoxanthine. Deoxyinosine + Orthophosphate <=> Hypoxanthine + 2-Deoxy-D-ribose 1-phosphate (R02748, EC 2.4.2.1). Catalysed by purine-nucleoside phosphorylase: deoD, punA.
IDP <=> ITP. ATP + IDP <=> ADP + ITP (R00722, EC 2.7.4.6). Catalysed by nucleoside-diphosphate kinase: ndk.
dAMP <=> dADP. ATP + dAMP <=> ADP + dADP (R01547, EC 2.7.4.3). Catalysed by adenylate kinase: adk.
dAMP => Deoxyadenosine. dAMP + H2O <=> Deoxyadenosine + Orthophosphate (R02088, EC 3.1.3.5, 3.1.3.89). Catalysed by 5'-nucleotidase: JIR001_04320, yunD; 5'-deoxynucleotidase: JIR001_27560.
Deoxyadenosine <=> Adenine. Deoxyadenosine + Orthophosphate <=> Adenine + 2-Deoxy-D-ribose 1-phosphate (R02557, EC 2.4.2.1). Catalysed by purine-nucleoside phosphorylase: deoD, punA.

This pathway is Nucleotide metabolism - Polycladomyces abyssicola.
KEGG pathway pabs01232
Class: Pathway map

## Modules complete in this genome
Adenine ribonucleotide biosynthesis, IMP => ADP,ATP (M00049)
Guanine ribonucleotide biosynthesis, IMP => GDP,GTP (M00050)
Pyrimidine ribonucleotide biosynthesis, UMP => UDP/UTP,CDP/CTP (M00052)
Deoxyribonucleotide biosynthesis, ADP/GDP/CDP/UDP => dATP/dGTP/dCTP/dUTP (M00053)
